Steroid hormone biosynthesis in Listeria monocytogenes serotype 1/2a str. 98-2035
Subsystem of 1196178.3 (emmamglass/PATHGENN), a genome-scale metabolic model of Listeria monocytogenes serotype 1/2a str. 98-2035. It holds 3 reactions and 2 genes.
The model file names no subsystems; reactions are grouped by the subsystem or pathway that their identifiers have in BiGG, VMH, KEGG or MetaCyc, so a group may be only a fragment of its pathway.
The model names genes by KEGG entries, such as lla:L176238. These are probably homologs, not this organism's own genes.

- 5alpha-Pregnane-3,20-dione + NADP <-> Progesterone + NADPH + H+ in the cytosol. 5alpha-pregnane-3,20-dione:NADP+ 5-oxidoreductase (EC 1.3.1.22, 1.3.1.30), encoded by lla:L176238.
- DOC + NADPH + H+ <-> Allopregnane-21-ol-3,20-dione + NADP in the cytosol. 5alpha-Dihydrodeoxycorticosterone:NADP+ 5-oxidoreductase (EC 1.3.1.30), encoded by lla:L176238.
- Estrone 3-sulfate + H2O -> Estrone + Sulfate + H+ in the cytosol. Estrone 3-sulfate sulfohydrolase (EC 3.1.6.1, 3.1.6.2), encoded by vir:X953_15095.

Genes: lla:L176238, vir:X953_15095